iTM686_sbml3 (SystemsBioinformatics/cbmpy): Glutamate metabolism
Organism: Synechocystis sp. PCC 6803
8 reactions and 10 genes.

- L-Glutamine + D-Fructose 6-phosphate => L-Glutamate + D-Glucosamine 6-phosphate in the cytosol. glutamine-fructose-6-phosphate transaminase (EC 2.6.1.16), encoded by sll0220.
- ATP + L-Glutamate + tRNA (Glu) => Diphosphate + AMP + L-Glutamyl-tRNA(Glu) in the cytosol. Glutamyl-tRNA synthetase (EC 6.1.1.17), encoded by sll0179.
- D-Glutamate <=> L-Glutamate in the cytosol. glutamate racemase (EC 5.1.1.3), encoded by slr1746.
- ATP + L-Glutamate + L-Cysteine => ADP + H+ + Phosphate + gamma-L-Glutamyl-L-cysteine in the cytosol. gamma-glutamylcysteine synthetase (EC 6.3.2.2), encoded by slr1269.
- ATP + Glycine + gamma-L-Glutamyl-L-cysteine => ADP + H+ + Phosphate + Reduced glutathione in the cytosol. glutathione synthetase (EC 6.3.2.3), encoded by slr1238.
- ATP + Ammonium + Xanthosine 5'-phosphate => 2 H+ + Diphosphate + AMP + GMP in the cytosol. GMP synthase (EC 6.3.4.1), encoded by slr0213.
- ATP + H2O + L-Glutamine + Deamino-NAD+ => H+ + NAD+ + Diphosphate + L-Glutamate + AMP in the cytosol. NAD synthase (glutamine-hydrolysing) (EC 6.3.5.1), encoded by slr1691.
- ATP + H2O + L-Glutamine + L-Glutamyl-tRNA(Gln) => ADP + H+ + Phosphate + L-Glutamate + L-Glutaminyl-tRNA(Gln) in the cytosol. glutamyl-tRNA(Gln) amidotransferase (EC 6.3.5.7), encoded by slr0877 and sll1435 and slr0033.